Organism: Rattus norvegicus
Category: Metabolic
Propagated by homology from PW024588

## Reactions among these elements
1. Dihydroxyacetone phosphate + NADH => Glycerol 3-phosphate + NAD; catalyst: Glycerol-3-phosphate dehydrogenase [NAD(+)], cytoplasmic
2. Erucoyl-CoA + Glycerol 3-phosphate => Coenzyme A + LysoPA(22:1(13Z)/0:0); catalyst: Glycerol-3-phosphate acyltransferase (Gpat2)
3. LysoPA(22:1(13Z)/0:0) + Stearidonoyl-CoA => Coenzyme A + PA(22:1(13Z)/18:4(6Z,9Z,12Z,15Z)); catalyst: 1-Acyl-sn-glycerol-3-phosphate acyltransferase
4. PA(22:1(13Z)/18:4(6Z,9Z,12Z,15Z)) + Water => DG(22:1(13Z)/18:4(6Z,9Z,12Z,15Z)/0:0) + Phosphate; catalyst: Phosphatidate phosphatase
5. DG(22:1(13Z)/18:4(6Z,9Z,12Z,15Z)/0:0) + Adrenoyl-CoA => TG(22:1(13Z)/18:4(6Z,9Z,12Z,15Z)/22:4(7Z,10Z,13Z,16Z)) + Coenzyme A; catalyst: Diacylglycerol O-acyltransferase

## Proteins
Glycerol-3-phosphate dehydrogenase [NAD(+)], cytoplasmic (Gpd1, Q5I0F4)

## Metabolites
Adrenoyl-CoA; Coenzyme A; DG(22:1(13Z)/18:4(6Z,9Z,12Z,15Z)/0:0); Dihydroxyacetone phosphate; Erucoyl-CoA; Glycerol 3-phosphate; Hydrogen Ion; LysoPA(22:1(13Z)/0:0); NAD; NADH; PA(22:1(13Z)/18:4(6Z,9Z,12Z,15Z)); Phosphate; Stearidonoyl-CoA; TG(22:1(13Z)/18:4(6Z,9Z,12Z,15Z)/22:4(7Z,10Z,13Z,16Z)); Water

## Description
A triglyceride (TG, triacylglycerol, TAG, or triacylglyceride) is an ester derived from glycerol and three fatty acids. Triglycerides are the main constituents of body fat in humans and other animals, as well as vegetable fat. They are also present in the blood to enable the bidirectional transference of adipose fat and blood glucose from the liver, and are a major component of human skin oils. (Wikipedia) De novo biosynthesis of triglycerides is also known as the phosphatidic acid pathway, and it is mainly associated with the liver and adipose tissue. All membrane-localized enzymes are coloured dark green in the image. First, dihydroxyacetone phosphate (or glycerone phosphate) from glycolysis is used by the cytosolic enzyme glycerol-3-phosphate dehydrogenase [NAD(+)] to synthesize sn-glycerol 3-phosphate. Second, the mitochondrial outer membrane enzyme glycerol-3-phosphate acyltransferase esterifies an acyl-group to the sn-1 position of sn-glycerol 3-phosphate to form 1-acyl-sn-glycerol 3-phosphate (lysophosphatidic acid or LPA). The next three steps are localized to the endoplasmic reticulum membrane. The enzyme 1-acyl-sn-glycerol-3-phosphate acyltransferase converts LPA into phosphatidic acid (1,2-diacyl-sn-glycerol 3-phosphate) by esterifying an acyl-group to the sn-2 position of the glycerol backbone. Next, magnesium-dependent phosphatidate phosphatase catalyzes the conversion of phosphatidic acid into diacylglycerol. Last, the enzyme diacylglycerol O-acyltransferase synthesizes triacylglycerol from diacylglycerol and a fatty acyl-CoA.

Pathway: De Novo Triacylglycerol Biosynthesis TG(22:1(13Z)/18:4(6Z,9Z,12Z,15Z)/22:4(7Z,10Z,13Z,16Z)) (PW174182)